AGORA2 Campylobacter jejuni subsp jejuni CG8421: Citric acid cycle
Organism: Campylobacter jejuni subsp jejuni CG8421
19 reactions and 19 genes.

- Flavin adenine dinucleotide reduced + Ubiquinone-8 ⇌ Flavin adenine dinucleotide oxidized + Ubiquinol-8 in the cytosol. succinate dehyrdogenase (EC 1.3.99.1), encoded by (CJ8421_RS02180 or CJ8421_RS02015) and (CJ8421_RS02010 or CJ8421_RS02175). MetaNetX MNXR84240.
- Citrate ⇌ cis-Aconitate + Water in the cytosol. aconitase (half-reaction A, Citrate hydro-lyase) (EC 4.2.1.3), encoded by CJ8421_RS04120. MetaNetX MNXR443.
- cis-Aconitate + Water ⇌ Isocitrate in the cytosol. aconitase (half-reaction B, Isocitrate hydro-lyase) (EC 4.2.1.3), encoded by CJ8421_RS04120. MetaNetX MNXR30609.
- Isocitrate + Nicotinamide adenine dinucleotide phosphate → 2-Oxoglutarate + Carbon dioxide + Nicotinamide adenine dinucleotide phosphate - reduced in the cytosol. Isocitrate Dehydrogenase (NADP) (EC 1.1.1.42), encoded by 478547.3.90_10.peg or 478547.3.90_10.peg.
- Carbon dioxide + Reduced ferredoxin + Succinyl-CoA ⇌ 2-Oxoglutarate + Coenzyme A + Oxidized ferredoxin + proton in the cytosol. 2-oxoglutarate synthase (rev) (EC 1.2.7.3), encoded by 478547.3.94_16.peg or 478547.3.95_14.peg. MetaNetX MNXR84838.
- Acetyl-CoA + Water + Oxaloacetate → Citrate + Coenzyme A + proton in the cytosol. citrate synthase (EC 2.3.3.1, 2.3.3.16, 2.3.3.3), no gene assigned.
- Citrate + Coenzyme A + proton ⇌ Acetyl-CoA + Water + Oxaloacetate in the cytosol. Oxaloacetate synthase, reversible (EC 2.3.3.1, 2.3.3.3, 4.1.3.7), encoded by 478547.3.452.peg. MetaNetX MNXR1298.
- L-malate + Nicotinamide adenine dinucleotide ⇌ proton + Nicotinamide adenine dinucleotide - reduced + Oxaloacetate in the cytosol. Malate Dehydrogenase (EC 1.1.1.299, 1.1.1.37), encoded by 478547.3.91_38.peg. Rhea 21435; KEGG R00342; MetaNetX MNXR101439.
- ITP(3-) + Oxaloacetate → Carbon dioxide + IDP(3-) + Phosphoenolpyruvate in the cytosol. ITP oxaloacetate carboxy lyase adding ITP phosphoenolpyruvate forming, irreversible, encoded by CJ8421_RS04055.
- ATP + Oxaloacetate → ADP + Carbon dioxide + Phosphoenolpyruvate in the cytosol. phosphoenolpyruvate carboxykinase (EC 4.1.1.49), encoded by 478547.3.1270_20.peg.
- Fumarate + Menaquinol 8 → Menaquinone 8 + Succinate in the cytosol. fumarate reductase (EC 1.3.99.1), encoded by (CJ8421_RS02010 or CJ8421_RS02175) or unknown genes and WP_038400328.1) or ((CJ8421_RS02015 or CJ8421_RS02180) and (CJ8421_RS02010 or CJ8421_RS02175)). MetaNetX MNXR26704.
- L-malate + Menaquinone 8 → Menaquinol 8 + Oxaloacetate in the cytosol. Malate dehydrogenase (menaquinone 8 as acceptor) (EC 1.1.5.4), encoded by 478547.3.749_40.peg. MetaNetX MNXR26688.
- Flavin adenine dinucleotide oxidized + Succinate ⇌ Flavin adenine dinucleotide reduced + Fumarate in the cytosol. succinate dehydrogenase (EC 1.3.5.2), encoded by ((CJ8421_RS02180 or CJ8421_RS02015) and (CJ8421_RS02010 or CJ8421_RS02175) and unknown gene) or WP_038400328.1. MetaNetX MNXR82874.
- Fumarate + Ubiquinol-8 → Ubiquinone-8 + Succinate in the cytosol. fumarate reductase (EC 1.3.99.1), no gene assigned.
- Ubiquinone-8 + Succinate → Fumarate + Ubiquinol-8 in the cytosol. succinate dehydrogenase (irreversible) (EC 1.3.5.2), no gene assigned. MetaNetX MNXR69008.
- Fumarate + Water ⇌ L-malate in the cytosol. Fumarase (EC 4.2.1.2), encoded by 478547.3.1006_36.peg. Rhea 12463; KEGG R01082; MetaNetX MNXR99705.
- Flavin adenine dinucleotide oxidized + L-malate → Flavin adenine dinucleotide reduced + Oxaloacetate in the cytosol. (S)-Malate:FAD oxidoreductase, irreversible, encoded by CJ8421_RS01930 or WP_002860274.1.
- L-malate + Ubiquinone-8 → Oxaloacetate + Ubiquinol-8 in the cytosol. Malate dehydrogenase (ubiquinone 8 as acceptor) (EC 1.1.5.4), encoded by 478547.3.749_40.peg. MetaNetX MNXR69427.
- ATP + Coenzyme A + Succinate ⇌ ADP + hydrogenphosphate + Succinyl-CoA in the cytosol. succinyl-CoA synthetase (ADP-forming) (EC 6.2.1.5), encoded by 478547.3.92_21.peg or 478547.3.93_20.peg. MetaNetX MNXR4958.

Genes: CJ8421_RS04120, CJ8421_RS02010, CJ8421_RS02175, WP_038400328.1, CJ8421_RS02015, CJ8421_RS02180, 478547.3.1006_36.peg, 478547.3.90_10.peg, CJ8421_RS01930, WP_002860274.1, 478547.3.91_38.peg, 478547.3.749_40.peg, CJ8421_RS04055, 478547.3.452.peg, 478547.3.94_16.peg, 478547.3.95_14.peg, 478547.3.1270_20.peg, 478547.3.92_21.peg, 478547.3.93_20.peg